# Pentose and glucuronate interconversions - Mannheimia haemolytica 89010807N lktA-
KEGG pathway mhay00040
Organism: Mannheimia haemolytica 89010807N lktA- (Prokaryotes > Bacteria > other Gammaproteobacteria > Mannheimia)
The steps and any description are KEGG's general ones. This genome's genes are matched to them by orthology.
Class: Metabolism > Carbohydrate metabolism

[Reactions]
- D-Xylulose <=> D-Xylulose 5-phosphate. ATP + D-Xylulose <=> ADP + D-Xylulose 5-phosphate (R01639, EC 2.7.1.17). Catalysed by xylulokinase: VK67_13445.
- D-Mannonate <=> 2-Dehydro-3-deoxy-D-gluconate. D-Mannonate <=> 2-Dehydro-3-deoxy-D-gluconate + H2O (R05606, EC 4.2.1.8). Catalysed by mannonate dehydratase: VK67_00585.
- 3-Dehydro-L-gulonate <=> (4R,5S)-4,5,6-Trihydroxy-2,3-dioxohexanoate. 3-Dehydro-L-gulonate + NAD+ <=> (4R,5S)-4,5,6-Trihydroxy-2,3-dioxohexanoate + NADH + H+ (R02637, EC 1.1.1.130). Catalysed by 3-dehydro-L-gulonate 2-dehydrogenase: VK67_00185.
- 3-Dehydro-L-gulonate <=> (4R,5S)-4,5,6-Trihydroxy-2,3-dioxohexanoate. 3-Dehydro-L-gulonate + NADP+ <=> (4R,5S)-4,5,6-Trihydroxy-2,3-dioxohexanoate + NADPH + H+ (R02639, EC 1.1.1.130). Catalysed by 3-dehydro-L-gulonate 2-dehydrogenase: VK67_00185.
- 3-Dehydro-L-gulonate => 3-Dehydro-L-gulonate 6-phosphate. 3-Dehydro-L-gulonate + ATP <=> 3-Dehydro-L-gulonate 6-phosphate + ADP (R07127, EC 2.7.1.53). Catalysed by L-xylulokinase: VK67_00235.
- 3-Dehydro-L-gulonate 6-phosphate => L-Xylulose 5-phosphate. 3-Dehydro-L-gulonate 6-phosphate + H+ <=> L-Xylulose 5-phosphate + CO2 (R07125, EC 4.1.1.85). Catalysed by 3-dehydro-L-gulonate-6-phosphate decarboxylase: ulaD (VK67_00925).
- L-Xylulose <=> L-Xylulose 5-phosphate. ATP + L-Xylulose <=> ADP + L-Xylulose 5-phosphate (R01901, EC 2.7.1.53). Catalysed by L-xylulokinase: VK67_00235.
- D-Xylose <=> D-Xylulose (R01432, EC 5.3.1.5). Catalysed by xylose isomerase: VK67_13450.
- D-Ribulose 5-phosphate <=> D-Xylulose 5-phosphate (R01529, EC 5.1.3.1). Catalysed by ribulose-phosphate 3-epimerase: VK67_02030.
- D-Arabinose <=> D-Ribulose (R01577, EC 5.3.1.3). Catalysed by L-fucose/D-arabinose isomerase: fucI (VK67_13660).
- D-Ribulose => D-Ribulose 1-phosphate. ATP + D-Ribulose <=> ADP + D-Ribulose 1-phosphate (R12695, EC 2.7.1.51). Catalysed by L-fuculokinase: VK67_13665.
- D-Ribulose 1-phosphate <=> Glycerone phosphate + Glycolaldehyde (R12696, EC 4.1.2.17). Catalysed by L-fuculose-phosphate aldolase: VK67_13675.
- L-Ribulose 5-phosphate <=> L-Xylulose 5-phosphate (R03244, EC 5.1.3.22). Catalysed by L-ribulose-5-phosphate 3-epimerase: VK67_00965.
- L-Ribulose 5-phosphate <=> D-Xylulose 5-phosphate (R05850, EC 5.1.3.4). Catalysed by L-ribulose-5-phosphate 4-epimerase: araD (VK67_00970).
